Pathway: DNA replication - Bacillus cereus G9842
KEGG pathway bcg03030
Organism: Bacillus cereus G9842 (Prokaryotes > Bacteria > Bacilli > Bacillus)
The steps and any description are KEGG's general ones. This genome's genes are matched to them by orthology.
Class: Genetic Information Processing > Replication and repair

## Genes
BCG9842_B1597: putative DNA polymerase III, epsilon subunit [K02342; EC 2.7.7.7]
dnaE_1 (BCG9842_B0523): DNA polymerase III, alpha subunit [K02337; EC 2.7.7.7]
dnaE_2 (BCG9842_A0045): DNA polymerase III, alpha subunit [K02337; EC 2.7.7.7]
polC (BCG9842_B1328): DNA polymerase III, alpha subunit, Gram-positive type [K03763; EC 2.7.7.7]
dnaX (BCG9842_B5294): DNA polymerase III, gamma and tau subunits [K02343; EC 2.7.7.7]
BCG9842_0015: DNA polymerase III subunit gamma/tau [K02343; EC 2.7.7.7]
holB (BCG9842_B5280): DNA polymerase III, delta prime subunit [K02341; EC 2.7.7.7]
BCG9842_0093: DNA polymerase III subunit delta' [K02341; EC 2.7.7.7]
holA_1 (BCG9842_B0794): DNA polymerase III, delta subunit [K02340; EC 2.7.7.7]
holA_2 (BCG9842_0043): DNA polymerase III, delta subunit [K02340; EC 2.7.7.7]
dnaN2 (BCG9842_B2604): DNA polymerase III, beta subunit [K02338; EC 2.7.7.7]
dnaN1 (BCG9842_B5318): DNA polymerase III, beta subunit [K02338; EC 2.7.7.7]
dnaN (BCG9842_0186): DNA polymerase III, beta subunit [K02338; EC 2.7.7.7]
BCG9842_B5340: replicative DNA helicase [K02314; EC 5.6.2.3]
dnaB_2 (BCG9842_B4330): replicative DNA helicase [K02314; EC 5.6.2.3]
dnaB_1 (BCG9842_B1358): replicative DNA helicase [K02314; EC 5.6.2.3]
dnaB_3 (BCG9842_0216): replicative DNA helicase [K02314; EC 5.6.2.3]
BCG9842_A0033: DnaB, putative [K02314; EC 5.6.2.3]
dnaG (BCG9842_B0826): DNA primase [K02316; EC 2.7.7.101]
ssb2 (BCG9842_B3142): single-stranded DNA-binding protein [K03111]
ssb1 (BCG9842_B5335): single-stranded DNA-binding protein [K03111]
BCG9842_A0065: single-strand binding protein, putative [K03111]
BCG9842_0242: single-strand binding protein family [K03111]
rnhA (BCG9842_B3686): RNase H [K03469; EC 3.1.26.4]
BCG9842_B3682: conserved domain protein [K03469; EC 3.1.26.4]
rnhB (BCG9842_B1308): ribonuclease HII [K03470; EC 3.1.26.4]
rnh (BCG9842_B0572): ribonuclease HIII [K03471; EC 3.1.26.4]
polA (BCG9842_B0541): DNA polymerase I [K02335; EC 2.7.7.7]
ligA (BCG9842_B4968): DNA ligase, NAD-dependent [K01972; EC 6.5.1.2]
